Lipopolysaccharide Biosynthesis / Recycling in Corynebacterium jeddahense JCB
Subsystem of EMBL GEMs Corynebacterium jeddahense JCB, a genome-scale metabolic model of Corynebacterium jeddahense JCB. It holds 4 reactions.
The model file names no subsystems; reactions are grouped by the subsystem or pathway that their identifiers have in BiGG, VMH, KEGG or MetaCyc, so a group may be only a fragment of its pathway.

1. Galactosyltransferase LPS O antigen biosynthesis (OGLT)
   Undecaprenyl phosphate + UDPgalactose => UMP + Undecaprenyl-diphosphate-galactose  (cytosol)

2. Rhamnosyl transferase LPS O antigen biosynthesis (ORLT)
   DTDP-L-rhamnose + Undecaprenyl-diphosphate-galactose => DTDP + H+ + Undecaprenyl-diphosphate-galactose-rhamnose  (cytosol)

3. Mannosyl transferase LPS O antigen biosynthesis (OMLT)
   GDP-D-mannose + Undecaprenyl-diphosphate-galactose-rhamnose => GDP + H+ + Undecaprenyl-diphosphate-galactose-rhamnose-mannose  (cytosol)

4. Abequosyl transferase LPS O antigen biosynthesis (OALT)
   Undecaprenyl-diphosphate-galactose-rhamnose-mannose + CDP-abequose => CDP + H+ + Undecaprenyl diphosphate galactose-rhamnose-mannose-abequose  (cytosol)